A KEGG organism pathway
Organism: Pedobacter cryoconitis (Prokaryotes > Bacteria > Bacteroidota > Pedobacter) (part 2 of 2)
Derived from the reference map by orthology, which does not show that the pathway is active here.

Further reactions:
  Acetyl-CoA <=> Malonyl-CoA. ATP + Acetyl-CoA + HCO3- <=> ADP + Orthophosphate + Malonyl-CoA (R00742, EC 6.4.1.2). Catalysed by acetyl-CoA carboxylase, biotin carboxylase subunit: AY601_0058, AY601_4615; acetyl-CoA carboxylase carboxyl transferase subunit alpha: AY601_3652; acetyl-CoA carboxylase biotin carboxyl carrier protein: AY601_4616.
  Acetaldehyde <=> Acetate. Acetaldehyde + NAD+ + H2O <=> Acetate + NADH + H+ (R00710, EC 1.2.1.3). Catalysed by aldehyde dehydrogenase (NAD+): AY601_1661.
  Acetate <=> Acetyl-CoA. ATP + Acetate + CoA <=> AMP + Diphosphate + Acetyl-CoA (R00235, EC 6.2.1.1). Catalysed by acetyl-CoA synthetase: AY601_4876.
  Propanoyl-CoA + Acetyl-CoA <=> 2-Methylacetoacetyl-CoA. Propanoyl-CoA + Acetyl-CoA <=> CoA + 2-Methylacetoacetyl-CoA (R00927, EC 2.3.1.16). Catalysed by acetyl-CoA acyltransferase: AY601_4686.
  cis-beta-D-Glucosyl-2-hydroxycinnamate <=> cis-2-Hydroxycinnamate. cis-beta-D-Glucosyl-2-hydroxycinnamate + H2O <=> cis-2-Hydroxycinnamate + D-Glucose (R04998, EC 3.2.1.21). Catalysed by beta-glucosidase: AY601_1884, AY601_1902, AY601_1938, AY601_4795; beta-glucosidase: AY601_3574.
  Acetaldehyde <=> Acetate. Acetaldehyde + NADP+ + H2O <=> Acetate + NADPH + H+ (R00711, EC 1.2.1.-). Catalysed by aldehyde dehydrogenase: AY601_3490.
  Malonyl-CoA <=> Dodecanoyl-[acyl-carrier protein]. Malonyl-CoA + Acetyl-CoA <=> Dodecanoyl-[acyl-carrier protein] (R11671). Catalysed by 3-oxoacyl-[acyl-carrier protein] reductase: AY601_1653, AY601_1860, AY601_1861, AY601_3116, AY601_3550; enoyl-[acyl-carrier protein] reductase I: AY601_3324; [acyl-carrier-protein] S-malonyltransferase: AY601_4382.
  L-Aspartate <=> Oxaloacetate. L-Aspartate + 2-Oxoglutarate <=> Oxaloacetate + L-Glutamate (R00355, EC 2.6.1.1). Catalysed by aspartate aminotransferase: AY601_0652, AY601_2983, AY601_4314; aspartate aminotransferase: AY601_1810.
  Oxaloacetate <=> Phosphoenolpyruvate. ATP + Oxaloacetate <=> ADP + Phosphoenolpyruvate + CO2 (R00341, EC 4.1.1.49). Catalysed by phosphoenolpyruvate carboxykinase (ATP): AY601_4434.
  Pyruvate <=> Phosphoenolpyruvate. ATP + Pyruvate <=> ADP + Phosphoenolpyruvate (R00200, EC 2.7.1.40). Catalysed by pyruvate kinase: AY601_4327.
  Pyruvate <=> Acetyl-CoA. Pyruvate + CoA + NAD+ <=> Acetyl-CoA + CO2 + NADH + H+ (R00209, EC 1.2.1.104). Catalysed by pyruvate dehydrogenase E1 component subunit alpha: AY601_3946; pyruvate dehydrogenase E1 component subunit beta: AY601_4341; dihydrolipoyl dehydrogenase: AY601_0334, AY601_4705; pyruvate dehydrogenase E2 component (dihydrolipoyllysine-residue acetyltransferase): AY601_3945.
  4-Coumarate <=> 4-Hydroxystyrene. 4-Coumarate <=> 4-Hydroxystyrene + CO2 (R02952, EC 4.1.1.102). Catalysed by flavin prenyltransferase: AY601_0355.
  Sinapyl alcohol <=> Syringyl lignin (R03919, EC 1.11.1.21). Catalysed by catalase-peroxidase: AY601_3002.
  L-Tyrosine <=> 3-(4-Hydroxyphenyl)pyruvate. L-Tyrosine + 2-Oxoglutarate <=> 3-(4-Hydroxyphenyl)pyruvate + L-Glutamate (R00734, EC 2.6.1.1, 2.6.1.9). Catalysed by aspartate aminotransferase: AY601_0652, AY601_2983, AY601_4314; histidinol-phosphate aminotransferase: AY601_0125; aspartate aminotransferase: AY601_1810.
  Coniferyl alcohol <=> Guaiacyl lignin (R02596, EC 1.11.1.21). Catalysed by catalase-peroxidase: AY601_3002.
  4-Coumaryl alcohol <=> p-Hydroxyphenyl lignin (R04007, EC 1.11.1.21). Catalysed by catalase-peroxidase: AY601_3002.
  Dimethylallyl diphosphate <=> tRNA containing 6-isopentenyladenosine. Dimethylallyl diphosphate + tRNA adenine <=> Diphosphate + tRNA containing 6-isopentenyladenosine (R01122, EC 2.5.1.75). Catalysed by tRNA dimethylallyltransferase: AY601_0910, AY601_3421.
  Dimethylallyl diphosphate <=> 1-Hydroxy-2-methyl-2-butenyl 4-diphosphate. Dimethylallyl diphosphate + 2 Oxidized ferredoxin + H2O <=> 1-Hydroxy-2-methyl-2-butenyl 4-diphosphate + 2 Reduced ferredoxin + 2 H+ (R08210, EC 1.17.7.4). Catalysed by 4-hydroxy-3-methylbut-2-en-1-yl diphosphate reductase: AY601_5075.
  Chorismate <=> 3-[(1-Carboxyvinyl)oxy]benzoate. Chorismate <=> 3-[(1-Carboxyvinyl)oxy]benzoate + H2O (R10666, EC 4.2.1.151). Catalysed by chorismate dehydratase: AY601_1706.
  3-[(1-Carboxyvinyl)oxy]benzoate <=> 6-Amino-6-deoxyfutalosine. S-Adenosyl-L-methionine + 3-[(1-Carboxyvinyl)oxy]benzoate + H2O <=> 6-Amino-6-deoxyfutalosine + L-Methionine + HCO3- (R10667, EC 2.5.1.120). Catalysed by aminodeoxyfutalosine synthase: AY601_1708.
  Dehypoxanthine futalosine <=> Cyclic dehypoxanthine futalosine. Dehypoxanthine futalosine + S-Adenosyl-L-methionine <=> Cyclic dehypoxanthine futalosine + 5'-Deoxyadenosine + L-Methionine (R08588, EC 1.21.98.1). Catalysed by cyclic dehypoxanthinyl futalosine synthase: AY601_2534.
  Cyclic dehypoxanthine futalosine <=> 1,4-Dihydroxy-6-naphthoate. Cyclic dehypoxanthine futalosine <=> 1,4-Dihydroxy-6-naphthoate + Glycerone (R08589, EC 4.1.99.29). Catalysed by 5,8-dihydroxy-2-naphthoate synthase: AY601_4378.
  Menaquinone <=> Menaquinol. Menaquinone + H+ + NADH <=> Menaquinol + NAD+ (R02964, EC 1.6.5.2). Catalysed by NAD(P)H dehydrogenase (quinone): AY601_1347, AY601_1670; NAD(P)H dehydrogenase (quinone): AY601_1472, AY601_1869, AY601_4150.
  6-Amino-6-deoxyfutalosine <=> Futalosine. 6-Amino-6-deoxyfutalosine + H2O <=> Futalosine + Ammonia (R10695, EC 3.5.4.40). Catalysed by aminodeoxyfutalosine deaminase: AY601_4587.
  Futalosine <=> Dehypoxanthine futalosine. Futalosine + H2O <=> Dehypoxanthine futalosine + Hypoxanthine (R08587, EC 3.2.2.26). Catalysed by futalosine hydrolase: AY601_4379.
  Phylloquinol <=> Phylloquinone. Phylloquinone + NADH + H+ <=> Phylloquinol + NAD+ (R03816, EC 1.6.5.2). Catalysed by NAD(P)H dehydrogenase (quinone): AY601_1347, AY601_1670; NAD(P)H dehydrogenase (quinone): AY601_1472, AY601_1869, AY601_4150.
  (S)-2-Acetolactate <=> (R)-Acetoin. (S)-2-Acetolactate <=> (R)-Acetoin + CO2 (R02948, EC 4.1.1.5). Catalysed by acetolactate decarboxylase: AY601_3010.
  L-Valine <=> 3-Methyl-2-oxobutanoic acid. L-Valine + H2O + NAD+ <=> 3-Methyl-2-oxobutanoic acid + Ammonia + NADH + H+ (R01434, EC 1.4.1.9). Catalysed by leucine dehydrogenase: AY601_3097.
  L-Isoleucine <=> (S)-3-Methyl-2-oxopentanoic acid. L-Isoleucine + NAD+ + H2O <=> (S)-3-Methyl-2-oxopentanoic acid + Ammonia + NADH + H+ (R02196, EC 1.4.1.9). Catalysed by leucine dehydrogenase: AY601_3097.
  L-Histidine <=> Histamine. L-Histidine <=> Histamine + CO2 (R01167, EC 4.1.1.22). Catalysed by histidine decarboxylase: AY601_1282, AY601_2413.
  2-Oxoglutarate <=> Succinyl-CoA. 2-Oxoglutarate + CoA + NAD+ <=> Succinyl-CoA + CO2 + NADH + H+ (R08549, EC 1.2.1.105). Catalysed by 2-oxoglutarate dehydrogenase E1 component: AY601_4695; dihydrolipoyl dehydrogenase: AY601_0334, AY601_4705; 2-oxoglutarate dehydrogenase E2 component (dihydrolipoamide succinyltransferase): AY601_1717, AY601_4696.
  L-Glutamate <=> 2-Oxoglutarate. 2 L-Glutamate + NADP+ <=> L-Glutamine + 2-Oxoglutarate + NADPH + H+ (R00114, EC 1.4.1.13). Catalysed by glutamate synthase (NADPH) large chain: AY601_1392; glutamate synthase (NADPH) small chain: AY601_1393.
  L-Glutamate <=> L-Glutamyl 5-phosphate. ATP + L-Glutamate <=> ADP + L-Glutamyl 5-phosphate (R00239, EC 2.7.2.11). Catalysed by glutamate 5-kinase: AY601_1408.
  N-Acetyl-L-glutamate <=> N-Acetyl-L-glutamate 5-phosphate. ATP + N-Acetyl-L-glutamate <=> ADP + N-Acetyl-L-glutamate 5-phosphate (R02649, EC 2.7.2.8). Catalysed by acetylglutamate kinase: AY601_4310.
  Uroporphyrinogen I <=> Coproporphyrinogen I. Uroporphyrinogen I <=> Coproporphyrinogen I + 4 CO2 (R04972, EC 4.1.1.37). Catalysed by uroporphyrinogen decarboxylase: AY601_4995.
  Protoporphyrin <=> Magnesium protoporphyrin. ATP + Protoporphyrin + Magnesium cation + H2O <=> ADP + Orthophosphate + Magnesium protoporphyrin + 2 H+ (R03877, EC 6.6.1.1). Catalysed by magnesium chelatase subunit I: AY601_3813.
  Heme <=> Heme O. Heme + H2O + trans,trans-Farnesyl diphosphate <=> Heme O + Diphosphate (R07411, EC 2.5.1.141). Catalysed by heme o synthase: AY601_3831.
  Heme O <=> Heme A. Heme O + H2O + 2 Acceptor <=> Heme A + 2 Reduced acceptor (R07412, EC 1.17.99.9). Catalysed by heme a synthase: AY601_3832.
  3-Phospho-D-glycerate <=> 3-Phospho-D-glyceroyl phosphate. ATP + 3-Phospho-D-glycerate <=> ADP + 3-Phospho-D-glyceroyl phosphate (R01512, EC 2.7.2.3). Catalysed by phosphoglycerate kinase: AY601_0021.
  3-Phospho-D-glycerate <=> 3-Phosphonooxypyruvate. 3-Phospho-D-glycerate + NAD+ <=> 3-Phosphonooxypyruvate + NADH + H+ (R01513, EC 1.1.1.95). Catalysed by D-3-phosphoglycerate dehydrogenase / 2-oxoglutarate reductase: AY601_1732, AY601_3870, AY601_4623.
  L-Serine <=> Pyruvate. L-Serine <=> Pyruvate + Ammonia (R00220, EC 4.3.1.17, 4.3.1.19). Catalysed by L-serine dehydratase: AY601_3888; threonine dehydratase: AY601_5004.
  O-Phospho-L-serine <=> 3-Phosphonooxypyruvate. O-Phospho-L-serine + 2-Oxoglutarate <=> 3-Phosphonooxypyruvate + L-Glutamate (R04173, EC 2.6.1.52). Catalysed by phosphoserine aminotransferase: AY601_1733, AY601_4924.
  L-Serine <=> L-Cysteine. L-Serine + Hydrogen sulfide <=> L-Cysteine + H2O (R00891, EC 4.2.1.22). Catalysed by cystathionine beta-synthase: AY601_3057.
  L-Serine <=> L-Cystathionine. L-Serine + L-Homocysteine <=> L-Cystathionine + H2O (R01290, EC 4.2.1.22). Catalysed by cystathionine beta-synthase: AY601_3057.
  L-Cystathionine <=> L-Cysteine. L-Cystathionine + H2O <=> L-Cysteine + Ammonia + 2-Oxobutanoate (R01001, EC 4.4.1.1). Catalysed by cystathionine gamma-lyase: AY601_0383.
  L-Homocysteine <=> L-Methionine. 5-Methyltetrahydrofolate + L-Homocysteine <=> Tetrahydrofolate + L-Methionine (R00946, EC 2.1.1.13). Catalysed by 5-methyltetrahydrofolate--homocysteine methyltransferase: AY601_4638.
  2-(2'-Methylthio)ethylmalic acid <=> 3-(2'-Methylthio)ethylmalic acid (R08620, EC 4.2.1.170). Catalysed by 3-isopropylmalate/(R)-2-methylmalate dehydratase large subunit: AY601_5009.
  2-Oxo-5-methylthiopentanoic acid <=> Homomethionine. 2-Oxo-5-methylthiopentanoic acid + L-Amino acid <=> Homomethionine + 2-Oxo acid (R08622, EC 2.6.1.-). Catalysed by branched-chain amino acid aminotransferase: AY601_3267, AY601_3872, AY601_5014.
  L-Homocysteine <=> L-Methionine. 5-Methyltetrahydropteroyltri-L-glutamate + L-Homocysteine <=> Tetrahydropteroyltri-L-glutamate + L-Methionine (R04405, EC 2.1.1.14). Catalysed by 5-methyltetrahydropteroyltriglutamate--homocysteine methyltransferase: AY601_1889.
  2-Phospho-D-glycerate <=> Phosphoenolpyruvate. 2-Phospho-D-glycerate <=> Phosphoenolpyruvate + H2O (R00658, EC 4.2.1.11). Catalysed by enolase 1/2/3: AY601_3546.
  2-Phospho-D-glycerate <=> 3-Phospho-D-glycerate (R01518, EC 5.4.2.11, 5.4.2.12). Catalysed by 2,3-bisphosphoglycerate-dependent phosphoglycerate mutase: AY601_2436; 2,3-bisphosphoglycerate-independent phosphoglycerate mutase: AY601_3291.
  Ammonia <=> L-Glutamine. L-Glutamine + H2O <=> L-Glutamate + Ammonia (R00256, EC 6.3.5.5). Catalysed by carbamoyl-phosphate synthase large subunit: AY601_4000; carbamoyl-phosphate synthase small subunit: AY601_3543.
  L-Proline <=> (S)-1-Pyrroline-5-carboxylate. L-Proline + NAD+ <=> (S)-1-Pyrroline-5-carboxylate + NADH + H+ (R01248, EC 1.5.1.2). Catalysed by pyrroline-5-carboxylate reductase: AY601_4311.
  L-Proline <=> (S)-1-Pyrroline-5-carboxylate. L-Proline + NADP+ <=> (S)-1-Pyrroline-5-carboxylate + NADPH + H+ (R01251, EC 1.5.1.2). Catalysed by pyrroline-5-carboxylate reductase: AY601_4311.
  L-Proline <=> (S)-1-Pyrroline-5-carboxylate. L-Proline + Quinone <=> (S)-1-Pyrroline-5-carboxylate + Hydroquinone (R01253, EC 1.5.5.2). Catalysed by proline dehydrogenase: AY601_2034, AY601_2963.
  ATP + Glycerol <=> ADP + sn-Glycerol 3-phosphate (R00847, EC 2.7.1.30). Catalysed by glycerol kinase: AY601_3228.
  Links D-Glyceraldehyde and D-Glycerate. D-Glyceraldehyde + NAD+ + H2O <=> D-Glycerate + NADH + H+ (R01752, EC 1.2.1.3). Catalysed by aldehyde dehydrogenase (NAD+): AY601_1661.
  CDP-diacylglycerol <=> Phosphatidylserine. CDP-diacylglycerol + L-Serine <=> CMP + Phosphatidylserine (R01800, EC 2.7.8.8). Catalysed by CDP-diacylglycerol---serine O-phosphatidyltransferase: AY601_0255.
  Phosphatidylserine <=> Phosphatidylethanolamine. Phosphatidylserine <=> Phosphatidylethanolamine + CO2 (R02055, EC 4.1.1.65). Catalysed by phosphatidylserine decarboxylase: AY601_4171.
  Phosphatidate <=> CDP-diacylglycerol. CTP + Phosphatidate <=> Diphosphate + CDP-diacylglycerol (R01799, EC 2.7.7.41). Catalysed by phosphatidate cytidylyltransferase: AY601_4203.
  Phosphatidate <=> 1-Acyl-sn-glycerol 3-phosphate. Phosphatidate + CoA <=> 1-Acyl-sn-glycerol 3-phosphate + Acyl-CoA (R02241, EC 2.3.1.51). Catalysed by 1-acyl-sn-glycerol-3-phosphate acyltransferase: AY601_3903.
  ADP <=> ATP. ATP + NDP <=> ADP + Nucleoside triphosphate (R00331, EC 2.7.4.6). Catalysed by nucleoside-diphosphate kinase: AY601_3673.
  L-Glutamate 5-semialdehyde <=> L-Glutamyl 5-phosphate. L-Glutamate 5-semialdehyde + Orthophosphate + NADP+ <=> L-Glutamyl 5-phosphate + NADPH + H+ (R03313, EC 1.2.1.41). Catalysed by glutamate-5-semialdehyde dehydrogenase: AY601_1409.
  N-Acetyl-L-glutamate 5-semialdehyde <=> N-Acetyl-L-glutamate 5-phosphate. N-Acetyl-L-glutamate 5-semialdehyde + Orthophosphate + NADP+ <=> N-Acetyl-L-glutamate 5-phosphate + NADPH + H+ (R03443, EC 1.2.1.38). Catalysed by N-acetyl-gamma-glutamyl-phosphate reductase: AY601_4306.
  sn-Glycerol 3-phosphate <=> Glycerone phosphate. sn-Glycerol 3-phosphate + NAD+ <=> Glycerone phosphate + NADH + H+ (R00842, EC 1.1.1.94). Catalysed by glycerol-3-phosphate dehydrogenase (NAD(P)+): AY601_3568.
  sn-Glycerol 3-phosphate <=> Glycerone phosphate. sn-Glycerol 3-phosphate + NADP+ <=> Glycerone phosphate + NADPH + H+ (R00844, EC 1.1.1.94). Catalysed by glycerol-3-phosphate dehydrogenase (NAD(P)+): AY601_3568.
  sn-Glycerol 3-phosphate <=> Glycerone phosphate. sn-Glycerol 3-phosphate + FAD <=> Glycerone phosphate + FADH2 (R00848, EC 1.1.5.3). Catalysed by glycerol-3-phosphate dehydrogenase: AY601_3229.
  sn-Glycerol 3-phosphate <=> 1-Acyl-sn-glycerol 3-phosphate. Acyl phosphate + sn-Glycerol 3-phosphate <=> 1-Acyl-sn-glycerol 3-phosphate + Orthophosphate (R12241, EC 2.3.1.275). Catalysed by acyl phosphate:glycerol-3-phosphate acyltransferase: AY601_3288.
  D-Ribulose 5-phosphate <=> D-Xylulose 5-phosphate (R01529, EC 5.1.3.1). Catalysed by ribulose-phosphate 3-epimerase: AY601_1734.
  2-Polyprenyl-6-methoxy-1,4-benzoquinone <=> 2-Polyprenyl-3-methyl-6-methoxy-1,4-benzoquinone. 2-Polyprenyl-6-methoxy-1,4-benzoquinone + S-Adenosyl-L-methionine <=> 2-Polyprenyl-3-methyl-6-methoxy-1,4-benzoquinone + S-Adenosyl-L-homocysteine (R08774). Catalysed by demethylmenaquinone methyltransferase / 2-methoxy-6-polyprenyl-1,4-benzoquinol methylase: AY601_3378.
  D-Fructose 6-phosphate <=> D-Fructose 1,6-bisphosphate. ATP + D-Fructose 6-phosphate <=> ADP + D-Fructose 1,6-bisphosphate (R00756, EC 2.7.1.11). Catalysed by 6-phosphofructokinase 1: AY601_0054, AY601_4178.
  D-Fructose 1,6-bisphosphate <=> Glycerone phosphate + D-Glyceraldehyde 3-phosphate (R01068, EC 4.1.2.13). Catalysed by fructose-bisphosphate aldolase, class I: AY601_2586; fructose-bisphosphate aldolase, class II: AY601_3077.
  D-Glyceraldehyde 3-phosphate <=> Glycerone phosphate (R01015, EC 5.3.1.1). Catalysed by triosephosphate isomerase (TIM): AY601_2545.
  D-Glyceraldehyde 3-phosphate <=> 3-Phospho-D-glyceroyl phosphate. D-Glyceraldehyde 3-phosphate + Orthophosphate + NAD+ <=> 3-Phospho-D-glyceroyl phosphate + NADH + H+ (R01061, EC 1.2.1.12). Catalysed by glyceraldehyde 3-phosphate dehydrogenase (phosphorylating): AY601_0019, AY601_0052, AY601_0330.
  D-Glyceraldehyde 3-phosphate + D-Fructose 6-phosphate <=> D-Erythrose 4-phosphate + D-Xylulose 5-phosphate. D-Fructose 6-phosphate + D-Glyceraldehyde 3-phosphate <=> D-Erythrose 4-phosphate + D-Xylulose 5-phosphate (R01067, EC 2.2.1.1). Catalysed by transketolase: AY601_3393, AY601_3394, AY601_3751.
  D-Glyceraldehyde 3-phosphate + Sedoheptulose 7-phosphate <=> D-Xylulose 5-phosphate + D-Ribose 5-phosphate. Sedoheptulose 7-phosphate + D-Glyceraldehyde 3-phosphate <=> D-Ribose 5-phosphate + D-Xylulose 5-phosphate (R01641, EC 2.2.1.1). Catalysed by transketolase: AY601_3393, AY601_3394, AY601_3751.
  D-Ribose 5-phosphate <=> 5-Phospho-alpha-D-ribose 1-diphosphate. ATP + D-Ribose 5-phosphate <=> AMP + 5-Phospho-alpha-D-ribose 1-diphosphate (R01049, EC 2.7.6.1). Catalysed by ribose-phosphate pyrophosphokinase: AY601_3649.
  D-Ribose 5-phosphate <=> D-Ribulose 5-phosphate (R01056, EC 5.3.1.6). Catalysed by ribose 5-phosphate isomerase A: AY601_2342; ribose 5-phosphate isomerase B: AY601_4613.
  D-Glyceraldehyde 3-phosphate + Sedoheptulose 7-phosphate <=> D-Erythrose 4-phosphate + D-Fructose 6-phosphate. Sedoheptulose 7-phosphate + D-Glyceraldehyde 3-phosphate <=> D-Erythrose 4-phosphate + D-Fructose 6-phosphate (R08575, EC 2.2.1.2). Catalysed by transaldolase: AY601_1391, AY601_3501.
  D-Fructose 6-phosphate <=> D-Fructose 1,6-bisphosphate. D-Fructose 1,6-bisphosphate + H2O <=> D-Fructose 6-phosphate + Orthophosphate (R00762, EC 3.1.3.11). Catalysed by fructose-1,6-bisphosphatase I: AY601_0351.
  2-Oxoadipate <=> Glutaryl-CoA. 2-Oxoadipate + CoA + NAD+ <=> Glutaryl-CoA + CO2 + NADH + H+ (R01933, EC 1.2.1.-). Catalysed by dihydrolipoyl dehydrogenase: AY601_0334, AY601_4705; 2-oxoglutarate dehydrogenase E2 component (dihydrolipoamide succinyltransferase): AY601_1717, AY601_4696.
  Glutaryl-CoA <=> Crotonoyl-CoA. Glutaryl-CoA + Electron-transferring flavoprotein <=> Crotonoyl-CoA + Reduced electron-transferring flavoprotein + CO2 (R02488, EC 1.3.8.6). Catalysed by glutaryl-CoA dehydrogenase: AY601_2254, AY601_3279.
  Indole <=> L-Tryptophan. L-Serine + Indole <=> L-Tryptophan + H2O (R00674, EC 4.2.1.20). Catalysed by tryptophan synthase alpha chain: AY601_0318; tryptophan synthase beta chain: AY601_0317.
  L-Arginine <=> Urea + L-Ornithine. L-Arginine + H2O <=> L-Ornithine + Urea (R00551, EC 3.5.3.1). Catalysed by arginase: AY601_2248.
  L-Arginine <=> Agmatine. L-Arginine <=> Agmatine + CO2 (R00566, EC 4.1.1.19). Catalysed by arginine decarboxylase: AY601_2249.
  Agmatine <=> N-Carbamoylputrescine. Agmatine + H2O <=> N-Carbamoylputrescine + Ammonia (R01416, EC 3.5.3.12). Catalysed by agmatine deiminase: AY601_3551.
  Propanoyl-CoA <=> (S)-Methylmalonyl-CoA. ATP + Propanoyl-CoA + HCO3- <=> ADP + Orthophosphate + (S)-Methylmalonyl-CoA (R01859, EC 6.4.1.3). Catalysed by propionyl-CoA carboxylase beta subunit: AY601_3589.
  Prephenate <=> 3-(4-Hydroxyphenyl)pyruvate. Prephenate + NADP+ <=> 3-(4-Hydroxyphenyl)pyruvate + CO2 + NADPH + H+ (R01730, EC 1.3.1.13). Catalysed by prephenate dehydrogenase (NADP+): AY601_3124.
  Isocitrate <=> Oxalosuccinate. Isocitrate + NADP+ <=> Oxalosuccinate + NADPH + H+ (R01899, EC 1.1.1.42). Catalysed by isocitrate dehydrogenase: AY601_3509.
  Oxalosuccinate <=> 2-Oxoglutarate. Oxalosuccinate <=> 2-Oxoglutarate + CO2 (R00268, EC 1.1.1.42). Catalysed by isocitrate dehydrogenase: AY601_3509.
  (S)-Malate <=> Oxaloacetate. (S)-Malate + Quinone <=> Oxaloacetate + Hydroquinone (R00361, EC 1.1.5.4). Catalysed by malate dehydrogenase (quinone): AY601_1410.
  (S)-Malate <=> Fumarate. (S)-Malate <=> Fumarate + H2O (R01082, EC 4.2.1.2). Catalysed by fumarate hydratase, class II: AY601_3963.
  D-Glucose 1-phosphate <=> alpha-D-Glucose 6-phosphate (R00959, EC 5.4.2.2). Catalysed by phosphoglucomutase: AY601_2271.
  alpha-D-Glucose 6-phosphate <=> beta-D-Glucose 6-phosphate (R02739, EC 5.3.1.9). Catalysed by glucose-6-phosphate isomerase: AY601_3849.
  beta-D-Glucose 6-phosphate <=> D-Glucono-1,5-lactone 6-phosphate. beta-D-Glucose 6-phosphate + NADP+ <=> D-Glucono-1,5-lactone 6-phosphate + NADPH + H+ (R02736, EC 1.1.1.363, 1.1.1.49). Catalysed by glucose-6-phosphate 1-dehydrogenase: AY601_2486.
  D-Glucono-1,5-lactone 6-phosphate <=> 6-Phospho-D-gluconate. D-Glucono-1,5-lactone 6-phosphate + H2O <=> 6-Phospho-D-gluconate (R02035, EC 3.1.1.31). Catalysed by 6-phosphogluconolactonase: AY601_2487; 6-phosphogluconolactonase: AY601_3692.
  6-Phospho-D-gluconate <=> D-Ribulose 5-phosphate. 6-Phospho-D-gluconate + NADP+ <=> D-Ribulose 5-phosphate + CO2 + NADPH + H+ (R01528, EC 1.1.1.44). Catalysed by 6-phosphogluconate dehydrogenase: AY601_2485.
  6-Phospho-D-gluconate <=> D-Ribulose 5-phosphate. 6-Phospho-D-gluconate + NAD+ <=> D-Ribulose 5-phosphate + CO2 + NADH + H+ (R10221, EC 1.1.1.343). Catalysed by 6-phosphogluconate dehydrogenase: AY601_2485.
  beta-D-Glucose 6-phosphate <=> D-Glucono-1,5-lactone 6-phosphate. beta-D-Glucose 6-phosphate + NAD+ <=> D-Glucono-1,5-lactone 6-phosphate + NADH + H+ (R10907, EC 1.1.1.363). Catalysed by glucose-6-phosphate 1-dehydrogenase: AY601_2486.
  alpha-D-Glucose 6-phosphate <=> beta-D-Fructose 6-phosphate (R02740, EC 5.3.1.9). Catalysed by glucose-6-phosphate isomerase: AY601_3849.
  alpha-D-Glucose 6-phosphate <=> D-Fructose 6-phosphate (R13199, EC 5.3.1.9). Catalysed by glucose-6-phosphate isomerase: AY601_3849.
  D-Glucose 1-phosphate <=> D-Glucose 6-phosphate (R08639, EC 5.4.2.2). Catalysed by phosphoglucomutase: AY601_2271.
  D-Glucono-1,5-lactone <=> D-Gluconic acid. D-Glucono-1,5-lactone + H2O <=> D-Gluconic acid (R01519, EC 3.1.1.17). Catalysed by gluconolactonase: AY601_1232.
  D-Gluconic acid <=> 6-Phospho-D-gluconate. ATP + D-Gluconic acid <=> ADP + 6-Phospho-D-gluconate (R01737, EC 2.7.1.12). Catalysed by gluconokinase: AY601_2288.
  D-Glucose 6-phosphate <=> D-Fructose 6-phosphate (R00771, EC 5.3.1.9). Catalysed by glucose-6-phosphate isomerase: AY601_3849.
  D-Glucose 6-phosphate <=> 1D-myo-Inositol 3-phosphate (R07324, EC 5.5.1.4). Catalysed by myo-inositol-1-phosphate synthase: AY601_0779.
  1D-myo-Inositol 3-phosphate <=> myo-Inositol. 1D-myo-Inositol 3-phosphate + H2O <=> myo-Inositol + Orthophosphate (R01187, EC 3.1.3.25). Catalysed by myo-inositol-1(or 4)-monophosphatase: AY601_0358.
  Starch <=> Maltose + Dextrin. Starch <=> Dextrin + Maltose (R02112, EC 3.2.1.1). Catalysed by alpha-amylase: AY601_1910, AY601_3241.
  Maltodextrin <=> Maltose. Maltodextrin + H2O <=> Maltose (R11262, EC 3.2.1.1). Catalysed by alpha-amylase: AY601_1910, AY601_3241.
  alpha,alpha-Trehalose <=> D-Glucose. alpha,alpha-Trehalose + H2O <=> 2 D-Glucose (R00010, EC 3.2.1.28). Catalysed by alpha,alpha-trehalase: AY601_4430.
  L-Homoserine <=> O-Succinyl-L-homoserine. Succinyl-CoA + L-Homoserine <=> CoA + O-Succinyl-L-homoserine (R01777, EC 2.3.1.46). Catalysed by homoserine O-acetyltransferase/O-succinyltransferase: AY601_1712.
  O-Succinyl-L-homoserine <=> Succinate + L-Cystathionine. O-Succinyl-L-homoserine + L-Cysteine <=> L-Cystathionine + Succinate (R03260, EC 2.5.1.48). Catalysed by cystathionine gamma-synthase: AY601_1710.
  Succinate <=> Succinyl-CoA. ATP + Succinate + CoA <=> ADP + Orthophosphate + Succinyl-CoA (R00405, EC 6.2.1.5). Catalysed by succinyl-CoA synthetase alpha subunit: AY601_3560; succinyl-CoA synthetase beta subunit: AY601_0323.
  Succinate <=> Fumarate. Quinone + Succinate <=> Hydroquinone + Fumarate (R02164, EC 1.3.5.1). Catalysed by succinate dehydrogenase flavoprotein subunit: AY601_3910, AY601_4956; succinate dehydrogenase iron-sulfur subunit: AY601_3909, AY601_4957; succinate dehydrogenase cytochrome b subunit: AY601_3911, AY601_4955.
  L-Threonine <=> Glycine. L-Threonine <=> Glycine + Acetaldehyde (R00751, EC 4.1.2.48). Catalysed by threonine aldolase: AY601_0057.
  L-Threonine <=> 2-Oxobutanoate. L-Threonine <=> 2-Oxobutanoate + Ammonia (R00996, EC 4.3.1.19). Catalysed by threonine dehydratase: AY601_5004.
  Links Echinenone and 3'-Hydroxyechinenone. Echinenone + 2 Reduced ferredoxin + H+ + Oxygen <=> 3'-Hydroxyechinenone + 2 Oxidized ferredoxin + H2O (R07561, EC 1.14.15.24). Catalysed by beta-carotene 3-hydroxylase: AY601_1640.
  Links 3'-Hydroxyechinenone and Adonixanthin. 3'-Hydroxyechinenone + 2 Reduced ferredoxin + H+ + Oxygen <=> Adonixanthin + 2 Oxidized ferredoxin + H2O (R07569, EC 1.14.15.24). Catalysed by beta-carotene 3-hydroxylase: AY601_1640.
  Echinenone <=> 3-Hydroxyechinenone. Echinenone + 2 Reduced ferredoxin + H+ + Oxygen <=> 3-Hydroxyechinenone + 2 Oxidized ferredoxin + H2O (R07562, EC 1.14.15.24). Catalysed by beta-carotene 3-hydroxylase: AY601_1640.
  3-Hydroxyechinenone <=> Adonixanthin. 3-Hydroxyechinenone + 2 Reduced ferredoxin + H+ + Oxygen <=> Adonixanthin + 2 Oxidized ferredoxin + H2O (R07570, EC 1.14.15.24). Catalysed by beta-carotene 3-hydroxylase: AY601_1640.
  Penicillin <=> 6-Aminopenicillanate. Penicillin + H2O <=> Carboxylate + 6-Aminopenicillanate (R02170, EC 3.5.1.11). Catalysed by penicillin G amidase: AY601_0043, AY601_2847.
  Fe-coproporphyrin III <=> Coproporphyrin III. Fe-coproporphyrin III + 2 H+ <=> Coproporphyrin III + Fe2+ (R11329, EC 4.99.1.9). Catalysed by protoporphyrin/coproporphyrin ferrochelatase: AY601_5076.
  Aminofructose 6-phosphate <=> Iminoerythrose 4-phosphate. Aminofructose 6-phosphate + D-Ribose 5-phosphate <=> Iminoerythrose 4-phosphate + Sedoheptulose 7-phosphate (R06590, EC 2.2.1.1). Catalysed by transketolase: AY601_3393, AY601_3394, AY601_3751.
  AMP <=> ADP. ATP + AMP <=> 2 ADP (R00127, EC 2.7.4.3). Catalysed by adenylate kinase: AY601_5038.
  IMP <=> 1-(5'-Phosphoribosyl)-5-formamido-4-imidazolecarboxamide. IMP + H2O <=> 1-(5'-Phosphoribosyl)-5-formamido-4-imidazolecarboxamide (R01127, EC 3.5.4.10). Catalysed by phosphoribosylaminoimidazolecarboxamide formyltransferase / IMP cyclohydrolase: AY601_3456.
  IMP <=> Xanthosine 5'-phosphate. IMP + NAD+ + H2O <=> Xanthosine 5'-phosphate + NADH + H+ (R01130, EC 1.1.1.205). Catalysed by IMP dehydrogenase: AY601_1123, AY601_2530.
  Xanthosine 5'-phosphate <=> Xanthine. Xanthosine 5'-phosphate + Diphosphate <=> Xanthine + 5-Phospho-alpha-D-ribose 1-diphosphate (R02142, EC 2.4.2.8). Catalysed by hypoxanthine phosphoribosyltransferase: AY601_4170.
  Xanthosine 5'-phosphate <=> Xanthosine. Xanthosine 5'-phosphate + H2O <=> Xanthosine + Orthophosphate (R02719, EC 3.1.3.5). Catalysed by 5'-nucleotidase: AY601_1326, AY601_2697, AY601_3263; 5'/3'-nucleotidase: AY601_4882.
  Xanthosine <=> Xanthine. Xanthosine + Orthophosphate <=> Xanthine + alpha-D-Ribose 1-phosphate (R02297, EC 2.4.2.1). Catalysed by purine-nucleoside phosphorylase: AY601_3582; purine/pyrimidine-nucleoside phosphorylase: AY601_1715.
  L-Asparagine <=> L-Aspartate. L-Asparagine + H2O <=> L-Aspartate + Ammonia (R00485, EC 3.5.1.1). Catalysed by L-asparaginase: AY601_3669; L-asparaginase / beta-aspartyl-peptidase: AY601_0699, AY601_3955.
  Sulfate <=> Adenylyl sulfate. ATP + Sulfate <=> Diphosphate + Adenylyl sulfate (R00529, EC 2.7.7.4). Catalysed by sulfate adenylyltransferase subunit 1: AY601_2445; sulfate adenylyltransferase subunit 2: AY601_2446.
  N-Acetylornithine <=> L-Ornithine. N-Acetylornithine + H2O <=> Acetate + L-Ornithine (R00669, EC 3.5.1.16). Catalysed by acetylornithine deacetylase: AY601_4312, AY601_4927.
  Ethanol <=> Acetaldehyde. Ethanol + NADP+ <=> Acetaldehyde + NADPH + H+ (R00746, EC 1.1.1.2). Catalysed by alcohol dehydrogenase (NADP+): AY601_0720, AY601_4049.
  Ethanol <=> Acetaldehyde. Ethanol + NAD+ <=> Acetaldehyde + NADH + H+ (R00754, EC 1.1.1.1). Catalysed by S-(hydroxymethyl)glutathione dehydrogenase / alcohol dehydrogenase: AY601_1613.
  5-Phosphoribosylamine <=> 5-Phospho-alpha-D-ribose 1-diphosphate. 5-Phosphoribosylamine + Diphosphate + L-Glutamate <=> L-Glutamine + 5-Phospho-alpha-D-ribose 1-diphosphate + H2O (R01072, EC 2.4.2.14). Catalysed by amidophosphoribosyltransferase: AY601_3361.
  L-Leucine <=> 4-Methyl-2-oxopentanoate. L-Leucine + H2O + NAD+ <=> 4-Methyl-2-oxopentanoate + Ammonia + NADH + H+ (R01088, EC 1.4.1.9). Catalysed by leucine dehydrogenase: AY601_3097.
  L-Leucine <=> 4-Methyl-2-oxopentanoate. L-Leucine + 2-Oxoglutarate <=> 4-Methyl-2-oxopentanoate + L-Glutamate (R01090, EC 2.6.1.42). Catalysed by branched-chain amino acid aminotransferase: AY601_3267, AY601_3872, AY601_5014.
  Butanoyl-CoA <=> Crotonoyl-CoA. Butanoyl-CoA + NAD+ <=> Crotonoyl-CoA + NADH + H+ (R01171, EC 1.3.1.44). Catalysed by enoyl-[acyl-carrier protein] reductase / trans-2-enoyl-CoA reductase (NAD+): AY601_2400.
  alpha-D-Glucose <=> beta-D-Glucose (R01602, EC 5.1.3.3). Catalysed by aldose 1-epimerase: AY601_0620, AY601_1397, AY601_2195.
  beta-D-Glucose <=> beta-D-Glucose 6-phosphate. Polyphosphate + beta-D-Glucose <=> Polyphosphate + beta-D-Glucose 6-phosphate (R02187, EC 2.7.1.63). Catalysed by polyphosphate glucokinase: AY601_2484.
  alpha-D-Glucose <=> alpha-D-Glucose 6-phosphate. Polyphosphate + alpha-D-Glucose <=> Polyphosphate + alpha-D-Glucose 6-phosphate (R02189, EC 2.7.1.63). Catalysed by polyphosphate glucokinase: AY601_2484.
  N-Acetylornithine <=> N-Acetyl-L-glutamate 5-semialdehyde. N-Acetylornithine + 2-Oxoglutarate <=> N-Acetyl-L-glutamate 5-semialdehyde + L-Glutamate (R02283, EC 2.6.1.11). Catalysed by acetylornithine/N-succinyldiaminopimelate aminotransferase: AY601_4307.
  Prunasin <=> Mandelonitrile. Prunasin + H2O <=> Mandelonitrile + D-Glucose (R02558, EC 3.2.1.21). Catalysed by beta-glucosidase: AY601_1884, AY601_1902, AY601_1938, AY601_4795; beta-glucosidase: AY601_3574.
  (R,R)-Butane-2,3-diol <=> (R)-Acetoin. (R,R)-Butane-2,3-diol + NAD+ <=> (R)-Acetoin + NADH + H+ (R02946, EC 1.1.1.4). Catalysed by (R,R)-butanediol dehydrogenase / meso-butanediol dehydrogenase / diacetyl reductase: AY601_3489.
  Prunasin <=> Amygdalin. Prunasin + D-Glucose <=> Amygdalin + H2O (R02985, EC 3.2.1.21). Catalysed by beta-glucosidase: AY601_1884, AY601_1902, AY601_1938, AY601_4795; beta-glucosidase: AY601_3574.
  (S)-3-Hydroxybutanoyl-CoA <=> Crotonoyl-CoA. (S)-3-Hydroxybutanoyl-CoA <=> Crotonoyl-CoA + H2O (R03026, EC 4.2.1.150). Catalysed by short-chain-enoyl-CoA hydratase: AY601_4274.
  5-Phosphoribosylamine <=> 5'-Phosphoribosylglycinamide. ATP + 5-Phosphoribosylamine + Glycine <=> ADP + Orthophosphate + 5'-Phosphoribosylglycinamide (R04144, EC 6.3.4.13). Catalysed by phosphoribosylamine---glycine ligase: AY601_3860.
  5'-Phosphoribosylglycinamide <=> 5'-Phosphoribosyl-N-formylglycinamide. 10-Formyltetrahydrofolate + 5'-Phosphoribosylglycinamide <=> Tetrahydrofolate + 5'-Phosphoribosyl-N-formylglycinamide (R04325, EC 2.1.2.2). Catalysed by phosphoribosylglycinamide formyltransferase 1: AY601_3455.
  5'-Phosphoribosyl-N-formylglycinamide <=> 2-(Formamido)-N1-(5'-phosphoribosyl)acetamidine. ATP + 5'-Phosphoribosyl-N-formylglycinamide + L-Glutamine + H2O <=> ADP + Orthophosphate + 2-(Formamido)-N1-(5'-phosphoribosyl)acetamidine + L-Glutamate (R04463, EC 6.3.5.3). Catalysed by phosphoribosylformylglycinamidine synthase: AY601_1956.
  2-(Formamido)-N1-(5'-phosphoribosyl)acetamidine <=> Aminoimidazole ribotide. ATP + 2-(Formamido)-N1-(5'-phosphoribosyl)acetamidine <=> ADP + Orthophosphate + Aminoimidazole ribotide (R04208, EC 6.3.3.1). Catalysed by phosphoribosylformylglycinamidine cyclo-ligase: AY601_0346.
  Aminoimidazole ribotide <=> 5-Carboxyamino-1-(5-phospho-D-ribosyl)imidazole. ATP + Aminoimidazole ribotide + HCO3- <=> ADP + Orthophosphate + 5-Carboxyamino-1-(5-phospho-D-ribosyl)imidazole (R07404, EC 6.3.4.18). Catalysed by 5-(carboxyamino)imidazole ribonucleotide synthase: AY601_1691.
  1-(5-Phospho-D-ribosyl)-5-amino-4-imidazolecarboxylate <=> 1-(5'-Phosphoribosyl)-5-amino-4-(N-succinocarboxamide)-imidazole. ATP + 1-(5-Phospho-D-ribosyl)-5-amino-4-imidazolecarboxylate + L-Aspartate <=> ADP + Orthophosphate + 1-(5'-Phosphoribosyl)-5-amino-4-(N-succinocarboxamide)-imidazole (R04591, EC 6.3.2.6). Catalysed by phosphoribosylaminoimidazole-succinocarboxamide synthase: AY601_1727.
  1-(5'-Phosphoribosyl)-5-amino-4-(N-succinocarboxamide)-imidazole <=> 1-(5'-Phosphoribosyl)-5-amino-4-imidazolecarboxamide. 1-(5'-Phosphoribosyl)-5-amino-4-(N-succinocarboxamide)-imidazole <=> Fumarate + 1-(5'-Phosphoribosyl)-5-amino-4-imidazolecarboxamide (R04559, EC 4.3.2.2). Catalysed by adenylosuccinate lyase: AY601_0360.
  1-(5'-Phosphoribosyl)-5-amino-4-imidazolecarboxamide <=> 1-(5'-Phosphoribosyl)-5-formamido-4-imidazolecarboxamide. 10-Formyltetrahydrofolate + 1-(5'-Phosphoribosyl)-5-amino-4-imidazolecarboxamide <=> Tetrahydrofolate + 1-(5'-Phosphoribosyl)-5-formamido-4-imidazolecarboxamide (R04560, EC 2.1.2.3). Catalysed by phosphoribosylaminoimidazolecarboxamide formyltransferase / IMP cyclohydrolase: AY601_3456.
  2-Octaprenyl-6-methoxy-1,4-benzoquinone <=> 2-Octaprenyl-3-methyl-6-methoxy-1,4-benzoquinone. 2-Octaprenyl-6-methoxy-1,4-benzoquinone + S-Adenosyl-L-methionine <=> 2-Octaprenyl-3-methyl-6-methoxy-1,4-benzoquinone + S-Adenosyl-L-homocysteine (R04990). Catalysed by demethylmenaquinone methyltransferase / 2-methoxy-6-polyprenyl-1,4-benzoquinol methylase: AY601_3378.
  dTDP-6-deoxy-beta-L-talose <=> dTDP-L-rhamnose (R10279, EC 5.1.3.25). Catalysed by dTDP-L-rhamnose 4-epimerase: AY601_4548.
  meso-2,3-Butanediol <=> (S)-Acetoin. meso-2,3-Butanediol + NAD+ <=> (S)-Acetoin + NADH + H+ (R10504, EC 1.1.1.-). Catalysed by (R,R)-butanediol dehydrogenase / meso-butanediol dehydrogenase / diacetyl reductase: AY601_3489.
  D-Fructose <=> D-Fructose 6-phosphate. ATP + D-Fructose <=> ADP + D-Fructose 6-phosphate (R00760, EC 2.7.1.4). Catalysed by fructokinase: AY601_2182.
  Sucrose <=> D-Fructose. Sucrose + H2O <=> D-Fructose + D-Glucose (R00801, EC 3.2.1.20). Catalysed by alpha-glucosidase: AY601_0044, AY601_3753.
  UDP-glucose <=> alpha,alpha'-Trehalose 6-phosphate. UDP-glucose + alpha-D-Glucose 6-phosphate <=> UDP + alpha,alpha'-Trehalose 6-phosphate (R02737, EC 2.4.1.15). Catalysed by trehalose 6-phosphate synthase/phosphatase: AY601_3341.
  alpha,alpha'-Trehalose 6-phosphate <=> alpha,alpha-Trehalose. alpha,alpha'-Trehalose 6-phosphate + H2O <=> alpha,alpha-Trehalose + Orthophosphate (R02778, EC 3.1.3.12). Catalysed by trehalose 6-phosphate synthase/phosphatase: AY601_3341.
  (S)-3-Methyl-2-oxopentanoic acid + Enzyme N6-(lipoyl)lysine <=> [Dihydrolipoyllysine-residue (2-methylpropanoyl)transferase] S-(2-methylbutanoyl)dihydrolipoyllysine + CO2 (R04225, EC 1.2.4.4). Catalysed by 2-oxoisovalerate dehydrogenase E1 component: AY601_4610.
  Prephytoene diphosphate <=> all-trans-Phytoene + Diphosphate (R07270, EC 2.5.1.32). Catalysed by 15-cis-phytoene synthase: AY601_1150, AY601_1637.
  Enzyme N6-(dihydrolipoyl)lysine + NAD+ <=> Enzyme N6-(lipoyl)lysine + NADH + H+ (R07618, EC 1.8.1.4). Catalysed by dihydrolipoyl dehydrogenase: AY601_0334, AY601_4705.

Other genes on the map:
  AY601_4618: Phosphate acyltransferase [K03621; EC 2.3.1.274]
  AY601_3552: Acyltransferase [K12251; EC 3.5.1.53]

This pathway is Biosynthesis of secondary metabolites - Pedobacter cryoconitis.
KEGG pathway pcm01110

Modules complete in this genome:
  Valine/isoleucine biosynthesis, pyruvate => valine / 2-oxobutanoate => isoleucine (M00019)
  Tryptophan biosynthesis, chorismate => tryptophan (M00023)
  Riboflavin biosynthesis, plants and bacteria, GTP => riboflavin/FMN/FAD (M00125)
  C10-C20 isoprenoid biosynthesis, bacteria (M00364)
  Histidine biosynthesis, PRPP => histidine (M00026)
  Pantothenate biosynthesis, valine/L-aspartate => pantothenate (M00119)
  Threonine biosynthesis, aspartate => homoserine => threonine (M00018)
  Heme biosynthesis, plants and bacteria, glutamate => heme (M00121)
  C5 isoprenoid biosynthesis, non-mevalonate pathway (M00096)
  Lycopene biosynthesis, geranylgeranyl-PP => lycopene (M00097)
  Leucine biosynthesis, 2-oxoisovalerate => 2-oxoisocaproate (M00432)
  dTDP-L-Rha biosynthesis, Glc-1P => dTDP-L-Rha (M00793)
